# Aminobenzoate degradation - Endozoicomonas sp. GU-1
KEGG pathway eng00627
Organism: Endozoicomonas sp. GU-1 (Prokaryotes > Bacteria > other Gammaproteobacteria > Endozoicomonas)
Projected from a reference pathway through KEGG orthologs, so not all of it need apply to this organism.
Only part of this genome's gene assignments is listed here.
Class: Metabolism > Xenobiotics biodegradation and metabolism

[Reactions]
  Benzoyl phosphate => Benzoate. Benzoyl phosphate + H2O <=> Benzoate + Orthophosphate (R01421, EC 3.6.1.7). Catalysed by acylphosphatase: O2T12_17750.
  Phenol => 4-Hydroxybenzoate. 4-Hydroxybenzoate <=> Phenol + CO2 (R01238, EC 4.1.1.61). Catalysed by flavin prenyltransferase: O2T12_06345.
